One subsystem of EMBL GEMs Bacillus persicus B48 IBRC M 10115 DSM 25386 CECT 8001, a genome-scale metabolic model of Bacillus persicus B48 IBRC M 10115 DSM 25386 CECT 8001: 18 reactions and 22 genes.
The model file names no subsystems; reactions are grouped by the subsystem or pathway that their identifiers have in BiGG, VMH, KEGG or MetaCyc, so a group may be only a fragment of its pathway.

1. Aspartate carbamoyltransferase, EC 2.1.3.2
   L-Aspartate + Carbamoyl phosphate → N-Carbamoyl-L-aspartate + H+ + Phosphate  (cytosol)
   Genes: WP_090741892.1

2. Dihydroorotase, EC 3.5.2.3
   (S)-Dihydroorotate + H2O ⇌ N-Carbamoyl-L-aspartate + H+  (cytosol)
   Genes: WP_090741894.1

3. CTP synthase (glutamine), EC 6.3.4.2
   ATP + L-Glutamine + H2O + UTP → ADP + CTP + L-Glutamate + 2 H+ + Phosphate  (cytosol)
   Genes: WP_090748869.1

4. Dihydoorotic acid dehydrogenase  irreversible, EC 1.3.99.11
   (S)-Dihydroorotate + O2 → Hydrogen peroxide + Orotate  (cytosol)
   Genes: WP_090741897.1 and WP_090741899.1

5. Orotate phosphoribosyltransferase, EC 2.4.2.10
   Orotidine 5'-phosphate + Diphosphate ⇌ Orotate + 5-Phospho-alpha-D-ribose 1-diphosphate  (cytosol)
   Genes: WP_090741903.1

6. Glutamine phosphoribosyldiphosphate amidotransferase, EC 2.4.2.14
   L-Glutamine + H2O + 5-Phospho-alpha-D-ribose 1-diphosphate → L-Glutamate + Diphosphate + 5-Phospho-beta-D-ribosylamine  (cytosol)
   Genes: WP_090745020.1

7. Phosphoribosylglycinamide synthase, EC 6.3.4.13
   ATP + Glycine + 5-Phospho-beta-D-ribosylamine ⇌ ADP + N1-(5-Phospho-D-ribosyl)glycinamide + H+ + Phosphate  (cytosol)
   Genes: WP_090745609.1

8. Phosphoribosylglycinamide formyltransferase, EC 2.1.2.2
   10-Formyltetrahydrofolate + N1-(5-Phospho-D-ribosyl)glycinamide ⇌ N2-Formyl-N1-(5-phospho-D-ribosyl)glycinamide + H+ + 5,6,7,8-Tetrahydrofolate  (cytosol)
   Genes: WP_090745026.1

9. Phosphoribosylaminoimidazolecarboxamide formyltransferase, EC 2.1.2.3
   10-Formyltetrahydrofolate + 5-Amino-1-(5-Phospho-D-ribosyl)imidazole-4-carboxamide ⇌ 5-Formamido-1-(5-phospho-D-ribosyl)imidazole-4-carboxamide + 5,6,7,8-Tetrahydrofolate  (cytosol)
   Genes: WP_090745029.1

10. Orotidine-5'-phosphate decarboxylase, EC 4.1.1.23
   H+ + Orotidine 5'-phosphate → CO2 + UMP  (cytosol)
   Genes: WP_090741901.1

11. Phosphoribosylaminoimidazolesuccinocarboxamide synthase, EC 6.3.2.6
   5-amino-1-(5-phospho-D-ribosyl)imidazole-4-carboxylate + L-Aspartate + ATP → (S)-2-[5-Amino-1-(5-phospho-D-ribosyl)imidazole-4-carboxamido]succinate + ADP + H+ + Phosphate  (cytosol)
   Genes: WP_090745008.1

12. Adenylosuccinate lyase, EC 4.3.2.2
   (S)-2-[5-Amino-1-(5-phospho-D-ribosyl)imidazole-4-carboxamido]succinate ⇌ 5-Amino-1-(5-Phospho-D-ribosyl)imidazole-4-carboxamide + Fumarate  (cytosol)
   Genes: WP_090745005.1

13. Adenylsuccinate lyase, EC 4.3.2.2
   N6-(1,2-Dicarboxyethyl)-AMP ⇌ AMP + Fumarate  (cytosol)
   Genes: WP_090745005.1

14. Adenylosuccinate synthase, EC 6.3.4.4
   L-Aspartate + GTP + IMP → N6-(1,2-Dicarboxyethyl)-AMP + GDP + 2 H+ + Phosphate  (cytosol)
   Genes: WP_090748382.1

15. Guanylate kinase  GMPdATP, EC 2.7.4.8
   DATP + GMP ⇌ DADP + GDP  (cytosol)
   Genes: WP_090741913.1 or WP_090749226.1

16. GMP reductase, EC 1.7.1.7
   GMP + 2 H+ + NADPH → IMP + NADP+ + Ammonium  (cytosol)
   Genes: WP_090740224.1

17. IMP dehydrogenase, EC 1.1.1.205
   H2O + IMP + NAD+ → H+ + NADH + Xanthosine 5'-phosphate  (cytosol)
   Genes: WP_090744189.1 or WP_090747018.1 or WP_090747584.1 or WP_090750538.1

18. GMP synthase, EC 6.3.5.2
   ATP + L-Glutamine + H2O + Xanthosine 5'-phosphate → AMP + L-Glutamate + GMP + 2 H+ + Diphosphate  (cytosol)
   Genes: WP_090750420.1

Subsystem: Purine and Pyrimidine Biosynthesis